A KEGG organism pathway
Organism: Exiguobacterium acetylicum (Prokaryotes > Bacteria > Bacilli > Exiguobacterium)
Derived from the reference map by orthology, which does not show that the pathway is active here.

Reaction sequence 1:
Step 1: alpha-D-Glucose => alpha-D-Glucose 6-phosphate. ATP + alpha-D-Glucose <=> ADP + alpha-D-Glucose 6-phosphate (R01786, EC 2.7.1.2). Catalysed by glucokinase: KKI46_04770.
Step 2: alpha-D-Glucose 6-phosphate <=> D-Fructose 6-phosphate (R13199, EC 5.3.1.9). Catalysed by glucose-6-phosphate isomerase: KKI46_12580.
Step 3: D-Fructose 6-phosphate => D-Fructose 1,6-bisphosphate. ATP + D-Fructose 6-phosphate <=> ADP + D-Fructose 1,6-bisphosphate (R00756, EC 2.7.1.11). Catalysed by 6-phosphofructokinase 1: pfkA (KKI46_12205).
Step 4: D-Fructose 1,6-bisphosphate <=> Glycerone phosphate + D-Glyceraldehyde 3-phosphate (R01068, EC 4.1.2.13). Catalysed by fructose-bisphosphate aldolase, class II: fba (KKI46_14780).
Step 5: Glycerone phosphate <=> D-Glyceraldehyde 3-phosphate. D-Glyceraldehyde 3-phosphate <=> Glycerone phosphate (R01015, EC 5.3.1.1). Catalysed by triosephosphate isomerase (TIM): tpiA (KKI46_13105).
Step 6: D-Glyceraldehyde 3-phosphate <=> 3-Phospho-D-glyceroyl phosphate. D-Glyceraldehyde 3-phosphate + Orthophosphate + NAD+ <=> 3-Phospho-D-glyceroyl phosphate + NADH + H+ (R01061, EC 1.2.1.12, 1.2.1.59). Catalysed by glyceraldehyde 3-phosphate dehydrogenase (phosphorylating): gap (KKI46_13115); glyceraldehyde-3-phosphate dehydrogenase (NAD(P)+) (phosphorylating): KKI46_12140. Alternatively: D-Glyceraldehyde 3-phosphate + Orthophosphate + NADP+ <=> 3-Phospho-D-glyceroyl phosphate + NADPH + H+ (R01063, EC 1.2.1.59). Catalysed by glyceraldehyde-3-phosphate dehydrogenase (NAD(P)+) (phosphorylating): KKI46_12140.
Step 7: 3-Phospho-D-glyceroyl phosphate <=> 3-Phospho-D-glycerate. ATP + 3-Phospho-D-glycerate <=> ADP + 3-Phospho-D-glyceroyl phosphate (R01512, EC 2.7.2.3). Catalysed by phosphoglycerate kinase: KKI46_13110.
Step 8: 3-Phospho-D-glycerate <=> 2-Phospho-D-glycerate. 2-Phospho-D-glycerate <=> 3-Phospho-D-glycerate (R01518, EC 5.4.2.11, 5.4.2.12). Catalysed by 2,3-bisphosphoglycerate-dependent phosphoglycerate mutase: KKI46_02910, KKI46_09000, KKI46_16210; 2,3-bisphosphoglycerate-independent phosphoglycerate mutase: gpmI (KKI46_13100).
Step 9: 2-Phospho-D-glycerate <=> Phosphoenolpyruvate. 2-Phospho-D-glycerate <=> Phosphoenolpyruvate + H2O (R00658, EC 4.2.1.11). Catalysed by enolase 1/2/3: eno (KKI46_13095).
Step 10: Phosphoenolpyruvate => Pyruvate. ATP + Pyruvate <=> ADP + Phosphoenolpyruvate (R00200, EC 2.7.1.40). Catalysed by pyruvate kinase: pyk (KKI46_12200).

Reaction sequence 2:
Step 1: Acetyl-CoA + Oxaloacetate <=> Citrate. Citrate + CoA <=> Acetyl-CoA + H2O + Oxaloacetate (R00351, EC 2.3.3.1, 2.3.3.5). Catalysed by citrate synthase: KKI46_06810; 2-methylcitrate synthase: citZ (KKI46_12190).
Step 2: Citrate => Isocitrate. Citrate <=> cis-Aconitate + H2O (R01325, EC 4.2.1.3). Catalysed by aconitate hydratase A / 2-methylisocitrate dehydratase: acnA (KKI46_06030). Then: Isocitrate <=> cis-Aconitate + H2O (R01900, EC 4.2.1.3). Catalysed by aconitate hydratase A / 2-methylisocitrate dehydratase: acnA. Alternatively: Citrate <=> Isocitrate (R01324, EC 4.2.1.3). Catalysed by aconitate hydratase A / 2-methylisocitrate dehydratase: acnA.
Step 3: Isocitrate => 2-Oxoglutarate. Isocitrate + NADP+ <=> Oxalosuccinate + NADPH + H+ (R01899, EC 1.1.1.42). Catalysed by isocitrate dehydrogenase: icd (KKI46_12185). Then: Oxalosuccinate <=> 2-Oxoglutarate + CO2 (R00268, EC 1.1.1.42). Catalysed by isocitrate dehydrogenase: icd. Alternatively: Isocitrate + NADP+ <=> 2-Oxoglutarate + CO2 + NADPH + H+ (R00267, EC 1.1.1.42). Catalysed by isocitrate dehydrogenase: icd.
Step 4: 2-Oxoglutarate + Enzyme N6-(lipoyl)lysine => [Dihydrolipoyllysine-residue succinyltransferase] S-succinyldihydrolipoyllysine. 2-Oxoglutarate + Thiamin diphosphate <=> 3-Carboxy-1-hydroxypropyl-ThPP + CO2 (R00621, EC 1.2.4.2). Catalysed by 2-oxoglutarate dehydrogenase E1 component: KKI46_09655. Then: 3-Carboxy-1-hydroxypropyl-ThPP + Enzyme N6-(lipoyl)lysine <=> [Dihydrolipoyllysine-residue succinyltransferase] S-succinyldihydrolipoyllysine + Thiamin diphosphate (R03316, EC 1.2.4.2). Catalysed by 2-oxoglutarate dehydrogenase E1 component: KKI46_09655. Alternatively: 2-Oxoglutarate + Enzyme N6-(lipoyl)lysine <=> [Dihydrolipoyllysine-residue succinyltransferase] S-succinyldihydrolipoyllysine + CO2 (R01700, EC 1.2.4.2). Catalysed by 2-oxoglutarate dehydrogenase E1 component: KKI46_09655.
Step 5: [Dihydrolipoyllysine-residue succinyltransferase] S-succinyldihydrolipoyllysine => Succinyl-CoA + Enzyme N6-(dihydrolipoyl)lysine. Succinyl-CoA + Enzyme N6-(dihydrolipoyl)lysine <=> CoA + [Dihydrolipoyllysine-residue succinyltransferase] S-succinyldihydrolipoyllysine (R02570, EC 2.3.1.61). Catalysed by 2-oxoglutarate dehydrogenase E2 component (dihydrolipoamide succinyltransferase): odhB (KKI46_09650).
Step 6: Enzyme N6-(dihydrolipoyl)lysine => Enzyme N6-(lipoyl)lysine. Enzyme N6-(dihydrolipoyl)lysine + NAD+ <=> Enzyme N6-(lipoyl)lysine + NADH + H+ (R07618, EC 1.8.1.4). Catalysed by dihydrolipoyl dehydrogenase: KKI46_02225, lpdA (KKI46_05000), lpdA (KKI46_11200).
- Alternative to steps 4-5: 2-Oxoglutarate <=> Succinyl-CoA. 2 Reduced ferredoxin + Succinyl-CoA + CO2 + 2 H+ <=> 2 Oxidized ferredoxin + 2-Oxoglutarate + CoA (R01197, EC 1.2.7.11, 1.2.7.3). Catalysed by 2-oxoglutarate/2-oxoacid ferredoxin oxidoreductase subunit alpha: KKI46_05560; 2-oxoglutarate/2-oxoacid ferredoxin oxidoreductase subunit beta: KKI46_05565.
Step 7: Succinyl-CoA <=> Succinate. ATP + Succinate + CoA <=> ADP + Orthophosphate + Succinyl-CoA (R00405, EC 6.2.1.5). Catalysed by succinyl-CoA synthetase alpha subunit: sucD (KKI46_10610); succinyl-CoA synthetase beta subunit: sucC (KKI46_10615).
Step 8: Succinate <=> Fumarate. Quinone + Succinate <=> Hydroquinone + Fumarate (R02164, EC 1.3.5.1). Catalysed by succinate dehydrogenase flavoprotein subunit: sdhA (KKI46_11950); succinate dehydrogenase iron-sulfur subunit: sdhB (KKI46_11945); succinate dehydrogenase cytochrome b subunit: KKI46_11955.
Step 9: Fumarate <=> (S)-Malate. (S)-Malate <=> Fumarate + H2O (R01082, EC 4.2.1.2). Catalysed by fumarate hydratase, class II: fumC (KKI46_09865).
Step 10: (S)-Malate => Oxaloacetate. (S)-Malate + NAD+ <=> Oxaloacetate + NADH + H+ (R00342, EC 1.1.1.37). Catalysed by malate dehydrogenase: mdh (KKI46_12180). Alternatively: (S)-Malate + Quinone <=> Oxaloacetate + Hydroquinone (R00361, EC 1.1.5.4). Catalysed by malate dehydrogenase (quinone): KKI46_16195.

Reaction sequence 3:
Step 1: D-Fructose 6-phosphate + D-Glyceraldehyde 3-phosphate <=> D-Erythrose 4-phosphate + D-Xylulose 5-phosphate (R01067, EC 2.2.1.1). Catalysed by transketolase: tkt (KKI46_05910).
Step 2: D-Erythrose 4-phosphate + D-Fructose 6-phosphate <=> Sedoheptulose 7-phosphate + D-Glyceraldehyde 3-phosphate. Sedoheptulose 7-phosphate + D-Glyceraldehyde 3-phosphate <=> D-Erythrose 4-phosphate + D-Fructose 6-phosphate (R08575, EC 2.2.1.2). Catalysed by transaldolase: fsa (KKI46_14775).
Step 3: Sedoheptulose 7-phosphate + D-Glyceraldehyde 3-phosphate <=> D-Ribose 5-phosphate + D-Xylulose 5-phosphate (R01641, EC 2.2.1.1). Catalysed by transketolase: tkt.
Step 4: D-Xylulose 5-phosphate <=> D-Ribulose 5-phosphate. D-Ribulose 5-phosphate <=> D-Xylulose 5-phosphate (R01529, EC 5.1.3.1). Catalysed by ribulose-phosphate 3-epimerase: KKI46_10765.
Step 5: D-Ribulose 5-phosphate <=> D-Ribose 5-phosphate. D-Ribose 5-phosphate <=> D-Ribulose 5-phosphate (R01056, EC 5.3.1.6). Catalysed by ribose 5-phosphate isomerase A: rpiA (KKI46_06135); ribose 5-phosphate isomerase B: rpiB (KKI46_14610).

Reaction sequence 4:
Step 1: D-Ribulose 5-phosphate + Formaldehyde <=> D-arabino-Hex-3-ulose 6-phosphate (R05338, EC 4.1.2.43). Catalysed by 3-hexulose-6-phosphate synthase: hxlA (KKI46_12995).
Step 2: D-arabino-Hex-3-ulose 6-phosphate <=> D-Fructose 6-phosphate (R05339, EC 5.3.1.27). Catalysed by 6-phospho-3-hexuloisomerase: hxlB (KKI46_12990).
Step 3: D-Fructose 6-phosphate => D-Fructose 1,6-bisphosphate. Reaction R00756 (pfkA), as in step 3 of reaction sequence 1.
Step 4: D-Fructose 1,6-bisphosphate <=> D-Glyceraldehyde 3-phosphate. Reaction R01068 (fba), as in step 4 of reaction sequence 1.

Reaction sequence 5:
Step 1: Glycine + Lipoylprotein <=> [Protein]-S8-aminomethyldihydrolipoyllysine + CO2 (R03425, EC 1.4.4.2). Catalysed by glycine cleavage system P protein (glycine dehydrogenase) subunit 1: gcvPA (KKI46_04850); glycine cleavage system P protein (glycine dehydrogenase) subunit 2: gcvPB (KKI46_04855).
Step 2: [Protein]-S8-aminomethyldihydrolipoyllysine + Tetrahydrofolate <=> Dihydrolipoylprotein + 5,10-Methylenetetrahydrofolate + Ammonia (R04125, EC 2.1.2.10). Catalysed by glycine cleavage system T protein (aminomethyltransferase): gcvT (KKI46_04845).
Step 3: Dihydrolipoylprotein => Lipoylprotein. Dihydrolipoylprotein + NAD+ <=> Lipoylprotein + NADH + H+ (R03815, EC 1.8.1.4). Catalysed by dihydrolipoyl dehydrogenase: KKI46_02225, lpdA.
Step 4: From the substrate of step 2: Glycine + Tetrahydrofolate => Ammonia + 5,10-Methylenetetrahydrofolate. Glycine + Tetrahydrofolate + NAD+ <=> 5,10-Methylenetetrahydrofolate + Ammonia + CO2 + NADH + H+ (R01221, EC 1.4.1.27). Catalysed by glycine cleavage system P protein (glycine dehydrogenase) subunit 1: gcvPA; glycine cleavage system P protein (glycine dehydrogenase) subunit 2: gcvPB; dihydrolipoyl dehydrogenase: KKI46_02225, lpdA; glycine cleavage system T protein (aminomethyltransferase): gcvT; glycine cleavage system H protein: gcvH (KKI46_12870).

Reaction sequence 6:
Step 1: L-Serine => O-Acetyl-L-serine. L-Serine + Acetyl-CoA <=> O-Acetyl-L-serine + CoA (R00586, EC 2.3.1.30). Catalysed by serine O-acetyltransferase: cysE (KKI46_00565).
Step 2: O-Acetyl-L-serine + Hydrogen sulfide => L-Cysteine. O-Acetyl-L-serine + Hydrogen sulfide <=> L-Cysteine + Acetate (R00897, EC 2.5.1.47). Catalysed by cysteine synthase: cysK (KKI46_00415), KKI46_16895.

Reaction sequence 7:
Step 1: Acetyl-CoA <=> Acetyl phosphate. Acetyl-CoA + Orthophosphate <=> CoA + Acetyl phosphate (R00230, EC 2.3.1.8). Catalysed by phosphate acetyltransferase: pta (KKI46_01360).
Step 2: Acetyl phosphate <=> Acetate. ATP + Acetate <=> ADP + Acetyl phosphate (R00315, EC 2.7.2.1). Catalysed by acetate kinase: KKI46_12270.

Reaction sequence 8 (genes listed for only part of it):
Step 1: CO2 + D-Ribulose 1,5-bisphosphate => 3-Phospho-D-glycerate. Reaction R00024. No gene is listed for this step.
Step 2: 3-Phospho-D-glycerate <=> 3-Phospho-D-glyceroyl phosphate. Reaction R01512 (KKI46_13110), as in step 7 of reaction sequence 1.
Step 3: 3-Phospho-D-glyceroyl phosphate <=> D-Glyceraldehyde 3-phosphate. Reaction R01061 (gap, KKI46_12140), as in step 6 of reaction sequence 1. Alternatively: Reaction R01063 (KKI46_12140), as in step 6 of reaction sequence 1.
Step 4: D-Glyceraldehyde 3-phosphate <=> Glycerone phosphate. Reaction R01015 (tpiA), as in step 5 of reaction sequence 1.
Step 5: D-Glyceraldehyde 3-phosphate + Glycerone phosphate <=> D-Fructose 1,6-bisphosphate. Reaction R01068 (fba), as in step 4 of reaction sequence 1.
Step 6: D-Fructose 1,6-bisphosphate => D-Fructose 6-phosphate. D-Fructose 1,6-bisphosphate + H2O <=> D-Fructose 6-phosphate + Orthophosphate (R00762, EC 3.1.3.11). Catalysed by fructose-1,6-bisphosphatase II: glpX (KKI46_12755), glpX (KKI46_14765).
Step 7: D-Fructose 6-phosphate + D-Glyceraldehyde 3-phosphate <=> D-Erythrose 4-phosphate + D-Xylulose 5-phosphate. Reaction R01067 (tkt), as in step 1 of reaction sequence 3.
Step 8: D-Erythrose 4-phosphate + Glycerone phosphate => Sedoheptulose 1,7-bisphosphate. Sedoheptulose 1,7-bisphosphate <=> Glycerone phosphate + D-Erythrose 4-phosphate (R01829, EC 4.1.2.13). Catalysed by fructose-bisphosphate aldolase, class II: fba.
Step 9: From the product of step 7: D-Erythrose 4-phosphate + D-Fructose 6-phosphate <=> Sedoheptulose 7-phosphate + D-Glyceraldehyde 3-phosphate. Reaction R08575 (fsa), as in step 2 of reaction sequence 3.
Step 10: From the product of step 8: Sedoheptulose 1,7-bisphosphate => Sedoheptulose 7-phosphate. Reaction R01845. No gene is listed for this step.
Step 11: Sedoheptulose 7-phosphate + D-Glyceraldehyde 3-phosphate <=> D-Ribose 5-phosphate + D-Xylulose 5-phosphate. Reaction R01641 (tkt), as in step 3 of reaction sequence 3.
Step 12: D-Ribose 5-phosphate <=> D-Ribulose 5-phosphate. Reaction R01056 (rpiA, rpiB), as in step 5 of reaction sequence 3.
Step 13: From the product of step 11: D-Xylulose 5-phosphate <=> D-Ribulose 5-phosphate. Reaction R01529 (KKI46_10765), as in step 4 of reaction sequence 3.
Step 14: D-Ribulose 5-phosphate => D-Ribulose 1,5-bisphosphate. Reaction R01523. No gene is listed for this step.

Reaction sequence 9 (genes listed for only part of it):
Step 1: beta-D-Glucose 6-phosphate => D-Glucono-1,5-lactone 6-phosphate. Reaction R02736 or R10907. No gene is listed for this step.
Step 2: D-Glucono-1,5-lactone 6-phosphate => 6-Phospho-D-gluconate. Reaction R02035. No gene is listed for this step.
Step 3: 6-Phospho-D-gluconate => D-Ribulose 5-phosphate. 6-Phospho-D-gluconate + NADP+ <=> D-Ribulose 5-phosphate + CO2 + NADPH + H+ (R01528, EC 1.1.1.44). Catalysed by 6-phosphogluconate dehydrogenase: gnd (KKI46_16170). Alternatively: 6-Phospho-D-gluconate + NAD+ <=> D-Ribulose 5-phosphate + CO2 + NADH + H+ (R10221, EC 1.1.1.343). Catalysed by 6-phosphogluconate dehydrogenase: gnd.
Step 4: D-Ribulose 5-phosphate <=> D-Xylulose 5-phosphate. Reaction R01529 (KKI46_10765), as in step 4 of reaction sequence 3.
Step 5: From the product of step 3: D-Ribulose 5-phosphate <=> D-Ribose 5-phosphate. Reaction R01056 (rpiA, rpiB), as in step 5 of reaction sequence 3.
Step 6: D-Ribose 5-phosphate + D-Xylulose 5-phosphate <=> Sedoheptulose 7-phosphate + D-Glyceraldehyde 3-phosphate. Reaction R01641 (tkt), as in step 3 of reaction sequence 3.
Step 7: Sedoheptulose 7-phosphate + D-Glyceraldehyde 3-phosphate <=> D-Erythrose 4-phosphate + D-Fructose 6-phosphate. Reaction R08575 (fsa), as in step 2 of reaction sequence 3.
Step 8: D-Erythrose 4-phosphate + D-Xylulose 5-phosphate <=> D-Fructose 6-phosphate + D-Glyceraldehyde 3-phosphate. Reaction R01067 (tkt), as in step 1 of reaction sequence 3.
Step 9: D-Fructose 6-phosphate <=> alpha-D-Glucose 6-phosphate. Reaction R13199 (KKI46_12580), as in step 2 of reaction sequence 1.
Step 10: alpha-D-Glucose 6-phosphate <=> beta-D-Glucose 6-phosphate (R02739, EC 5.3.1.9). Catalysed by glucose-6-phosphate isomerase: KKI46_12580.

Reaction sequence 10 (genes listed for only part of it):
Step 1: Acetyl-CoA <=> Pyruvate. 2 Reduced ferredoxin + Acetyl-CoA + CO2 + 2 H+ <=> 2 Oxidized ferredoxin + Pyruvate + CoA (R01196, EC 1.2.7.11). Catalysed by 2-oxoglutarate/2-oxoacid ferredoxin oxidoreductase subunit alpha: KKI46_05560; 2-oxoglutarate/2-oxoacid ferredoxin oxidoreductase subunit beta: KKI46_05565.
Step 2: Pyruvate => Phosphoenolpyruvate. Reaction R00199 or R00206. No gene is listed for this step.
Step 3: Phosphoenolpyruvate => Oxaloacetate. Reaction R00345. No gene is listed for this step.
- Alternative to steps 2-3: Pyruvate => Oxaloacetate. ATP + Pyruvate + HCO3- <=> ADP + Orthophosphate + Oxaloacetate (R00344, EC 6.4.1.1). Catalysed by pyruvate carboxylase: KKI46_11120.
Step 4: Oxaloacetate <=> (S)-Malate. Reaction R00342 (mdh), as in step 10 of reaction sequence 2.
Step 5: (S)-Malate <=> Fumarate. Reaction R01082 (fumC), as in step 9 of reaction sequence 2.
Step 6: Fumarate <=> Succinate. Reaction R02164 (sdhA, sdhB, KKI46_11955), as in step 8 of reaction sequence 2.
Step 7: Succinate <=> Succinyl-CoA. Reaction R00405 (sucD, sucC), as in step 7 of reaction sequence 2.
Step 8: Succinyl-CoA <=> 2-Oxoglutarate. Reaction R01197 (KKI46_05560, KKI46_05565), as in the alternative to steps 4-5 of reaction sequence 2.
Step 9: 2-Oxoglutarate <=> Isocitrate. Reaction R00267 (icd), as in step 3 of reaction sequence 2.
Step 10: Isocitrate => cis-Aconitate. Reaction R01900 (acnA), as in step 2 of reaction sequence 2.
Step 11: cis-Aconitate => Citrate. Reaction R01325 (acnA), as in step 2 of reaction sequence 2.
Step 12: Citrate => (3S)-Citryl-CoA. Reaction R01322. No gene is listed for this step.
Step 13: (3S)-Citryl-CoA => Oxaloacetate + Acetyl-CoA. Reaction R00354. No gene is listed for this step.

Reaction sequence 11 (genes listed for only part of it):
Step 1: 3-Phospho-D-glycerate => 3-Phosphonooxypyruvate. 3-Phospho-D-glycerate + NAD+ <=> 3-Phosphonooxypyruvate + NADH + H+ (R01513, EC 1.1.1.95). Catalysed by D-3-phosphoglycerate dehydrogenase / 2-oxoglutarate reductase: KKI46_09575.
Step 2: 3-Phosphonooxypyruvate => O-Phospho-L-serine. O-Phospho-L-serine + 2-Oxoglutarate <=> 3-Phosphonooxypyruvate + L-Glutamate (R04173, EC 2.6.1.52). Catalysed by phosphoserine aminotransferase: serC (KKI46_09570).
Step 3: O-Phospho-L-serine => L-Serine. Reaction R00582. No gene is listed for this step.

Further reactions:
- Acetyl-CoA => Malonyl-CoA. ATP + Acetyl-CoA + HCO3- <=> ADP + Orthophosphate + Malonyl-CoA (R00742, EC 6.4.1.2). Catalysed by acetyl-CoA carboxylase, biotin carboxylase subunit: accC (KKI46_04910); acetyl-CoA carboxylase carboxyl transferase subunit alpha: accA (KKI46_12210); acetyl-CoA carboxylase carboxyl transferase subunit beta: accD (KKI46_12215); acetyl-CoA carboxylase biotin carboxyl carrier protein: accB (KKI46_04905).
- (S)-Methylmalonyl-CoA => (R)-Methylmalonyl-CoA. (R)-Methylmalonyl-CoA <=> (S)-Methylmalonyl-CoA (R02765, EC 5.1.99.1). Catalysed by methylmalonyl-CoA/ethylmalonyl-CoA epimerase: mce (KKI46_03025).
- (S)-3-Hydroxybutanoyl-CoA <=> Acetoacetyl-CoA. (S)-3-Hydroxybutanoyl-CoA + NAD+ <=> Acetoacetyl-CoA + NADH + H+ (R01975, EC 1.1.1.35). Catalysed by 3-hydroxyacyl-CoA dehydrogenase: KKI46_12895.
- Acetoacetyl-CoA <=> Acetyl-CoA. 2 Acetyl-CoA <=> CoA + Acetoacetyl-CoA (R00238, EC 2.3.1.9). Catalysed by acetyl-CoA C-acetyltransferase: KKI46_06200.
- (2S)-Ethylmalonyl-CoA <=> (2R)-Ethylmalonyl-CoA (R09979, EC 5.1.99.1). Catalysed by methylmalonyl-CoA/ethylmalonyl-CoA epimerase: mce.
- Hydrogen peroxide => Oxygen. 2 Hydrogen peroxide <=> Oxygen + 2 H2O (R00009, EC 1.11.1.6). Catalysed by catalase: KKI46_12100.
- Glycine => L-Serine. 5,10-Methylenetetrahydrofolate + Glycine + H2O <=> Tetrahydrofolate + L-Serine (R00945, EC 2.1.2.1). Catalysed by glycine hydroxymethyltransferase: KKI46_14600.
- Acetate => Acetyl-CoA. ATP + Acetate + CoA <=> AMP + Diphosphate + Acetyl-CoA (R00235, EC 6.2.1.1). Catalysed by acetyl-CoA synthetase: acsA (KKI46_12330).
- Formate + Tetrahydrofolate => 10-Formyltetrahydrofolate. Tetrahydrofolate + Formate + ATP <=> ADP + Orthophosphate + 10-Formyltetrahydrofolate (R00943, EC 6.3.4.3). Catalysed by formate--tetrahydrofolate ligase: KKI46_03230.
- 10-Formyltetrahydrofolate => 5,10-Methenyltetrahydrofolate. 5,10-Methenyltetrahydrofolate + H2O <=> 10-Formyltetrahydrofolate + H+ (R01655, EC 3.5.4.9). Catalysed by methylenetetrahydrofolate dehydrogenase (NADP+) / methenyltetrahydrofolate cyclohydrolase: folD (KKI46_04920).
- 5,10-Methenyltetrahydrofolate => 5,10-Methylenetetrahydrofolate. 5,10-Methylenetetrahydrofolate + NADP+ <=> 5,10-Methenyltetrahydrofolate + NADPH (R01220, EC 1.5.1.5). Catalysed by methylenetetrahydrofolate dehydrogenase (NADP+) / methenyltetrahydrofolate cyclohydrolase: folD.
- Oxaloacetate => Phosphoenolpyruvate. ATP + Oxaloacetate <=> ADP + Phosphoenolpyruvate + CO2 (R00341, EC 4.1.1.49). Catalysed by phosphoenolpyruvate carboxykinase (ATP): pckA (KKI46_12560).
- D-Ribose 5-phosphate <=> 5-Phospho-alpha-D-ribose 1-diphosphate. ATP + D-Ribose 5-phosphate <=> AMP + 5-Phospho-alpha-D-ribose 1-diphosphate (R01049, EC 2.7.6.1). Catalysed by ribose-phosphate pyrophosphokinase: KKI46_00335.
- (Z)-But-2-ene-1,2,3-tricarboxylate <=> (2S,3R)-3-Hydroxybutane-1,2,3-tricarboxylate. (2S,3R)-3-Hydroxybutane-1,2,3-tricarboxylate <=> (Z)-But-2-ene-1,2,3-tricarboxylate + H2O (R04425, EC 4.2.1.99). Catalysed by aconitate hydratase A / 2-methylisocitrate dehydratase: acnA.
- Pyruvate => Acetyl-CoA. Pyruvate + CoA + NAD+ <=> Acetyl-CoA + CO2 + NADH + H+ (R00209, EC 1.2.1.104). Catalysed by pyruvate dehydrogenase E1 component subunit alpha: pdhA (KKI46_11215); pyruvate dehydrogenase E1 component subunit beta: KKI46_11210; dihydrolipoyl dehydrogenase: KKI46_02225, lpdA; pyruvate dehydrogenase E2 component (dihydrolipoyllysine-residue acetyltransferase): KKI46_11205.
- (S)-3-Hydroxybutanoyl-CoA <=> Acetoacetyl-CoA. (S)-3-Hydroxybutanoyl-CoA + NADP+ <=> Acetoacetyl-CoA + NADPH + H+ (R01976, EC 1.1.1.157). Catalysed by 3-hydroxybutyryl-CoA dehydrogenase: KKI46_02295.
- D-Glyceraldehyde 3-phosphate => 3-Phospho-D-glycerate. D-Glyceraldehyde 3-phosphate + NADP+ + H2O <=> 3-Phospho-D-glycerate + NADPH + H+ (R01058, EC 1.2.1.9). Catalysed by glyceraldehyde-3-phosphate dehydrogenase (NADP+): KKI46_05335.
- 2-Oxoglutarate => Succinyl-CoA. 2-Oxoglutarate + CoA + NAD+ <=> Succinyl-CoA + CO2 + NADH + H+ (R08549, EC 1.2.1.105). Catalysed by 2-oxoglutarate dehydrogenase E1 component: KKI46_09655; dihydrolipoyl dehydrogenase: KKI46_02225, lpdA; 2-oxoglutarate dehydrogenase E2 component (dihydrolipoamide succinyltransferase): odhB.
- alpha-D-Glucose 6-phosphate <=> beta-D-Fructose 6-phosphate (R02740, EC 5.3.1.9). Catalysed by glucose-6-phosphate isomerase: KKI46_12580.
- L-Serine => Ammonia + Pyruvate. L-Serine <=> Pyruvate + Ammonia (R00220, EC 4.3.1.17). Catalysed by L-serine dehydratase: sdaAA (KKI46_10725), sdaAB (KKI46_10730).
- Formate => CO2. Formate + NAD+ <=> H+ + CO2 + NADH (R00519, EC 1.17.1.9). Catalysed by formate dehydrogenase subunit gamma: KKI46_16765.
- D-Gluconic acid => 6-Phospho-D-gluconate. ATP + D-Gluconic acid <=> ADP + 6-Phospho-D-gluconate (R01737, EC 2.7.1.12). Catalysed by gluconokinase: gntK (KKI46_16160).
- Formaldehyde => Formate. S-(Hydroxymethyl)glutathione + NAD+ <=> S-Formylglutathione + NADH + H+ (R06983, EC 1.1.1.284). Catalysed by S-(hydroxymethyl)glutathione dehydrogenase / alcohol dehydrogenase: KKI46_12175.
- Links beta-D-Glucose and D-Glucono-1,5-lactone. beta-D-Glucose + NAD+ <=> D-Glucono-1,5-lactone + NADH + H+ (R01520, EC 1.1.1.47). Catalysed by glucose 1-dehydrogenase: KKI46_01325.
- Links beta-D-Glucose and D-Glucono-1,5-lactone. beta-D-Glucose + NADP+ <=> D-Glucono-1,5-lactone + NADPH + H+ (R01521, EC 1.1.1.47). Catalysed by glucose 1-dehydrogenase: KKI46_01325.

Name of this pathway: Carbon metabolism - Exiguobacterium acetylicum
KEGG pathway eace01200
Class: Pathway map

Carbon metabolism is the most basic aspect of life. This map presents an overall view of central carbon metabolism, where the number of carbons is shown for each compound denoted by a circle, excluding a cofactor (CoA, CoM, THF, or THMPT) that is replaced by an asterisk. The map contains carbon utilization pathways of glycolysis (map00010), pentose phosphate pathway (map00030), and citrate cycle (map00020), and six known carbon fixation pathways (map00710 and map00720) as well as some pathways of methane metabolism (map00680). The six carbon fixation pathways are: (1) reductive pentose phosphate cycle (Calvin cycle) in plants and cyanobacteria that perform oxygenic photosynthesis, (2) reductive citrate cycle in photosynthetic green sulfur bacteria and some chemolithoautotrophs, (3) 3-hydroxypropionate bi-cycle in photosynthetic green nonsulfur bacteria, two variants of 4-hydroxybutyrate pathways in Crenarchaeota called (4) hydroxypropionate-hydroxybutyrate cycle and (5) dicarboxylate-hydroxybutyrate cycle, and (6) reductive acetyl-CoA pathway in methanogenic bacteria.

Modules complete in this genome:
- Cysteine biosynthesis, serine => cysteine (M00021)
- Formaldehyde assimilation, ribulose monophosphate pathway (M00345)
- Citrate cycle, first carbon oxidation, oxaloacetate => 2-oxoglutarate (M00010)
- Citrate cycle, second carbon oxidation, 2-oxoglutarate => oxaloacetate (M00011)
- Glycolysis, core module involving three-carbon compounds (M00002)
- PRPP biosynthesis, ribose-5P => PRPP (M00005)
- Glycolysis (Embden-Meyerhof pathway), glucose => pyruvate (M00001)
- Pentose phosphate pathway, non-oxidative phase, fructose-6P => ribose-5P (M00007)
- Citrate cycle (TCA cycle, Krebs cycle) (M00009)
- Glycine cleavage system (M00621)
- Phosphate acetyltransferase-acetate kinase pathway, acetyl-CoA => acetate (M00579)
- Pentose phosphate pathway, archaea, fructose-6P => ribose-5P (M00580)
- Pyruvate oxidation, pyruvate => acetyl-CoA (M00307)
